Pathway: Fatty acid metabolism - Delftia sp. HK171
KEGG pathway dhk01212
Organism: Delftia sp. HK171 (Prokaryotes > Bacteria > Betaproteobacteria > Delftia)
Derived from the reference map by orthology, which does not show that the pathway is active here.
Class: Pathway map

[Fatty acid biosynthesis, elongation (module M00083, complete in this genome)]
1. Acetyl-[acyl-carrier protein] + Malonyl-[acyl-carrier protein] => Acetoacetyl-[acp]. Acetyl-[acyl-carrier protein] + Malonyl-[acyl-carrier protein] <=> Acetoacetyl-[acp] + CO2 + Acyl-carrier protein (R04355, EC 2.3.1.179, 2.3.1.41). Catalysed by 3-oxoacyl-[acyl-carrier-protein] synthase I: BO996_06490, BO996_14825; 3-oxoacyl-[acyl-carrier-protein] synthase II: BO996_14840, BO996_24340, BO996_26550.
2. Acetoacetyl-[acp] => (3R)-3-Hydroxybutanoyl-[acyl-carrier protein]. (3R)-3-Hydroxybutanoyl-[acyl-carrier protein] + NADP+ <=> Acetoacetyl-[acp] + NADPH + H+ (R04533, EC 1.1.1.100). Catalysed by 3-oxoacyl-[acyl-carrier protein] reductase: BO996_09725, BO996_14835, BO996_20450, fabG (BO996_22360), fabG (BO996_24350), BO996_25060, BO996_25910.
3. (3R)-3-Hydroxybutanoyl-[acyl-carrier protein] => But-2-enoyl-[acyl-carrier protein]. (3R)-3-Hydroxybutanoyl-[acyl-carrier protein] <=> But-2-enoyl-[acyl-carrier protein] + H2O (R04428, EC 4.2.1.59). Catalysed by 3-hydroxyacyl-[acyl-carrier protein] dehydratase / trans-2-decenoyl-[acyl-carrier protein] isomerase: BO996_06485; 3-hydroxyacyl-[acyl-carrier-protein] dehydratase: BO996_22630.
4. But-2-enoyl-[acyl-carrier protein] => Butyryl-[acp]. Butyryl-[acp] + NAD+ <=> But-2-enoyl-[acyl-carrier protein] + NADH + H+ (R04429, EC 1.3.1.9). Catalysed by enoyl-[acyl-carrier protein] reductase I: BO996_03855, BO996_13690. Alternatively: Butyryl-[acp] + NADP+ <=> But-2-enoyl-[acyl-carrier protein] + NADPH + H+ (R04430, EC 1.3.1.10). Catalysed by enoyl-[acyl-carrier protein] reductase I: BO996_03855, BO996_13690.
5. Butyryl-[acp] + Malonyl-[acyl-carrier protein] => 3-Oxohexanoyl-[acp]. Butyryl-[acp] + Malonyl-[acyl-carrier protein] <=> 3-Oxohexanoyl-[acp] + CO2 + Acyl-carrier protein (R04952, EC 2.3.1.179, 2.3.1.41). Catalysed by 3-oxoacyl-[acyl-carrier-protein] synthase I: BO996_06490, BO996_14825; 3-oxoacyl-[acyl-carrier-protein] synthase II: BO996_14840, BO996_24340, BO996_26550.
6. 3-Oxohexanoyl-[acp] => (3R)-3-Hydroxyhexanoyl-[acyl-carrier protein]. (3R)-3-Hydroxyhexanoyl-[acyl-carrier protein] + NADP+ <=> 3-Oxohexanoyl-[acp] + NADPH + H+ (R04953, EC 1.1.1.100). Catalysed by 3-oxoacyl-[acyl-carrier protein] reductase: BO996_09725, BO996_14835, BO996_20450, fabG, BO996_25060, BO996_25910.
7. (3R)-3-Hydroxyhexanoyl-[acyl-carrier protein] => trans-Hex-2-enoyl-[acp]. (3R)-3-Hydroxyhexanoyl-[acyl-carrier protein] <=> trans-Hex-2-enoyl-[acp] + H2O (R04954, EC 4.2.1.59). Catalysed by 3-hydroxyacyl-[acyl-carrier protein] dehydratase / trans-2-decenoyl-[acyl-carrier protein] isomerase: BO996_06485; 3-hydroxyacyl-[acyl-carrier-protein] dehydratase: BO996_22630.
8. trans-Hex-2-enoyl-[acp] => Hexanoyl-[acp]. Hexanoyl-[acp] + NAD+ <=> trans-Hex-2-enoyl-[acp] + NADH + H+ (R04955, EC 1.3.1.9). Catalysed by enoyl-[acyl-carrier protein] reductase I: BO996_03855, BO996_13690. Alternatively: Hexanoyl-[acp] + NADP+ <=> trans-Hex-2-enoyl-[acp] + NADPH + H+ (R04956, EC 1.3.1.10). Catalysed by enoyl-[acyl-carrier protein] reductase I: BO996_03855, BO996_13690.
9. Hexanoyl-[acp] + Malonyl-[acyl-carrier protein] => 3-Oxooctanoyl-[acp]. Hexanoyl-[acp] + Malonyl-[acyl-carrier protein] <=> 3-Oxooctanoyl-[acp] + CO2 + Acyl-carrier protein (R04957, EC 2.3.1.179, 2.3.1.41). Catalysed by 3-oxoacyl-[acyl-carrier-protein] synthase I: BO996_06490, BO996_14825; 3-oxoacyl-[acyl-carrier-protein] synthase II: BO996_14840, BO996_24340, BO996_26550.
10. 3-Oxooctanoyl-[acp] => (3R)-3-Hydroxyoctanoyl-[acyl-carrier protein]. (3R)-3-Hydroxyoctanoyl-[acyl-carrier protein] + NADP+ <=> 3-Oxooctanoyl-[acp] + NADPH + H+ (R04536, EC 1.1.1.100). Catalysed by 3-oxoacyl-[acyl-carrier protein] reductase: BO996_09725, BO996_14835, BO996_20450, fabG, BO996_25060, BO996_25910.
11. (3R)-3-Hydroxyoctanoyl-[acyl-carrier protein] => trans-Oct-2-enoyl-[acp]. (3R)-3-Hydroxyoctanoyl-[acyl-carrier protein] <=> trans-Oct-2-enoyl-[acp] + H2O (R04537, EC 4.2.1.59). Catalysed by 3-hydroxyacyl-[acyl-carrier protein] dehydratase / trans-2-decenoyl-[acyl-carrier protein] isomerase: BO996_06485; 3-hydroxyacyl-[acyl-carrier-protein] dehydratase: BO996_22630.
12. trans-Oct-2-enoyl-[acp] => Octanoyl-[acp]. Octanoyl-[acp] + NAD+ <=> trans-Oct-2-enoyl-[acp] + NADH + H+ (R04958, EC 1.3.1.9). Catalysed by enoyl-[acyl-carrier protein] reductase I: BO996_03855, BO996_13690. Alternatively: Octanoyl-[acp] + NADP+ <=> trans-Oct-2-enoyl-[acp] + NADPH + H+ (R04959, EC 1.3.1.10). Catalysed by enoyl-[acyl-carrier protein] reductase I: BO996_03855, BO996_13690.
13. Octanoyl-[acp] + Malonyl-[acyl-carrier protein] => 3-Oxodecanoyl-[acp]. Octanoyl-[acp] + Malonyl-[acyl-carrier protein] <=> 3-Oxodecanoyl-[acp] + CO2 + Acyl-carrier protein (R04960, EC 2.3.1.179, 2.3.1.41). Catalysed by 3-oxoacyl-[acyl-carrier-protein] synthase I: BO996_06490, BO996_14825; 3-oxoacyl-[acyl-carrier-protein] synthase II: BO996_14840, BO996_24340, BO996_26550.
14. 3-Oxodecanoyl-[acp] => (3R)-3-Hydroxydecanoyl-[acyl-carrier protein]. (3R)-3-Hydroxydecanoyl-[acyl-carrier protein] + NADP+ <=> 3-Oxodecanoyl-[acp] + NADPH (R04534, EC 1.1.1.100). Catalysed by 3-oxoacyl-[acyl-carrier protein] reductase: BO996_09725, BO996_14835, BO996_20450, fabG, BO996_25060, BO996_25910.
15. (3R)-3-Hydroxydecanoyl-[acyl-carrier protein] => trans-Dec-2-enoyl-[acp]. (3R)-3-Hydroxydecanoyl-[acyl-carrier protein] <=> trans-Dec-2-enoyl-[acp] + H2O (R04535, EC 4.2.1.59). Catalysed by 3-hydroxyacyl-[acyl-carrier protein] dehydratase / trans-2-decenoyl-[acyl-carrier protein] isomerase: BO996_06485; 3-hydroxyacyl-[acyl-carrier-protein] dehydratase: BO996_22630.
16. trans-Dec-2-enoyl-[acp] => Decanoyl-[acp]. Decanoyl-[acp] + NAD+ <=> trans-Dec-2-enoyl-[acp] + NADH + H+ (R04961, EC 1.3.1.9). Catalysed by enoyl-[acyl-carrier protein] reductase I: BO996_03855, BO996_13690. Alternatively: Decanoyl-[acp] + NADP+ <=> trans-Dec-2-enoyl-[acp] + NADPH + H+ (R04962, EC 1.3.1.10). Catalysed by enoyl-[acyl-carrier protein] reductase I: BO996_03855, BO996_13690.
17. Decanoyl-[acp] + Malonyl-[acyl-carrier protein] => 3-Oxododecanoyl-[acp]. Decanoyl-[acp] + Malonyl-[acyl-carrier protein] <=> 3-Oxododecanoyl-[acp] + CO2 + Acyl-carrier protein (R04963, EC 2.3.1.179, 2.3.1.41). Catalysed by 3-oxoacyl-[acyl-carrier-protein] synthase I: BO996_06490, BO996_14825; 3-oxoacyl-[acyl-carrier-protein] synthase II: BO996_14840, BO996_24340, BO996_26550.
18. 3-Oxododecanoyl-[acp] => (3R)-3-Hydroxydodecanoyl-[acyl-carrier protein]. (3R)-3-Hydroxydodecanoyl-[acyl-carrier protein] + NADP+ <=> 3-Oxododecanoyl-[acp] + NADPH + H+ (R04964, EC 1.1.1.100). Catalysed by 3-oxoacyl-[acyl-carrier protein] reductase: BO996_09725, BO996_14835, BO996_20450, fabG, BO996_25060, BO996_25910.
19. (3R)-3-Hydroxydodecanoyl-[acyl-carrier protein] => trans-Dodec-2-enoyl-[acp]. (3R)-3-Hydroxydodecanoyl-[acyl-carrier protein] <=> trans-Dodec-2-enoyl-[acp] + H2O (R04965, EC 4.2.1.59). Catalysed by 3-hydroxyacyl-[acyl-carrier protein] dehydratase / trans-2-decenoyl-[acyl-carrier protein] isomerase: BO996_06485; 3-hydroxyacyl-[acyl-carrier-protein] dehydratase: BO996_22630.
20. trans-Dodec-2-enoyl-[acp] => Dodecanoyl-[acyl-carrier protein]. Dodecanoyl-[acyl-carrier protein] + NAD+ <=> trans-Dodec-2-enoyl-[acp] + NADH + H+ (R04724, EC 1.3.1.9). Catalysed by enoyl-[acyl-carrier protein] reductase I: BO996_03855, BO996_13690. Alternatively: Dodecanoyl-[acyl-carrier protein] + NADP+ <=> trans-Dodec-2-enoyl-[acp] + NADPH + H+ (R04725, EC 1.3.1.10). Catalysed by enoyl-[acyl-carrier protein] reductase I: BO996_03855, BO996_13690.
21. Dodecanoyl-[acyl-carrier protein] + Malonyl-[acyl-carrier protein] => 3-Oxotetradecanoyl-[acp]. Dodecanoyl-[acyl-carrier protein] + Malonyl-[acyl-carrier protein] <=> 3-Oxotetradecanoyl-[acp] + CO2 + Acyl-carrier protein (R04726, EC 2.3.1.179, 2.3.1.41). Catalysed by 3-oxoacyl-[acyl-carrier-protein] synthase I: BO996_06490, BO996_14825; 3-oxoacyl-[acyl-carrier-protein] synthase II: BO996_14840, BO996_24340, BO996_26550.
22. 3-Oxotetradecanoyl-[acp] => (3R)-3-Hydroxytetradecanoyl-[acyl-carrier protein]. (3R)-3-Hydroxytetradecanoyl-[acyl-carrier protein] + NADP+ <=> 3-Oxotetradecanoyl-[acp] + NADPH + H+ (R04566, EC 1.1.1.100). Catalysed by 3-oxoacyl-[acyl-carrier protein] reductase: BO996_09725, BO996_14835, BO996_20450, fabG, BO996_25060, BO996_25910.
23. (3R)-3-Hydroxytetradecanoyl-[acyl-carrier protein] => trans-Tetradec-2-enoyl-[acp]. (3R)-3-Hydroxytetradecanoyl-[acyl-carrier protein] <=> trans-Tetradec-2-enoyl-[acp] + H2O (R04568, EC 4.2.1.59). Catalysed by 3-hydroxyacyl-[acyl-carrier protein] dehydratase / trans-2-decenoyl-[acyl-carrier protein] isomerase: BO996_06485; 3-hydroxyacyl-[acyl-carrier-protein] dehydratase: BO996_22630.
24. trans-Tetradec-2-enoyl-[acp] => Tetradecanoyl-[acp]. Tetradecanoyl-[acp] + NAD+ <=> trans-Tetradec-2-enoyl-[acp] + NADH + H+ (R04966, EC 1.3.1.9). Catalysed by enoyl-[acyl-carrier protein] reductase I: BO996_03855, BO996_13690. Alternatively: Tetradecanoyl-[acp] + NADP+ <=> trans-Tetradec-2-enoyl-[acp] + NADPH + H+ (R04967, EC 1.3.1.10). Catalysed by enoyl-[acyl-carrier protein] reductase I: BO996_03855, BO996_13690.
25. Tetradecanoyl-[acp] + Malonyl-[acyl-carrier protein] => 3-Oxohexadecanoyl-[acp]. Tetradecanoyl-[acp] + Malonyl-[acyl-carrier protein] <=> 3-Oxohexadecanoyl-[acp] + CO2 + Acyl-carrier protein (R04968, EC 2.3.1.179, 2.3.1.41). Catalysed by 3-oxoacyl-[acyl-carrier-protein] synthase I: BO996_06490, BO996_14825; 3-oxoacyl-[acyl-carrier-protein] synthase II: BO996_14840, BO996_24340, BO996_26550.
26. 3-Oxohexadecanoyl-[acp] => (3R)-3-Hydroxypalmitoyl-[acyl-carrier protein]. (3R)-3-Hydroxypalmitoyl-[acyl-carrier protein] + NADP+ <=> 3-Oxohexadecanoyl-[acp] + NADPH + H+ (R04543, EC 1.1.1.100). Catalysed by 3-oxoacyl-[acyl-carrier protein] reductase: BO996_09725, BO996_14835, BO996_20450, fabG, BO996_25060, BO996_25910.
27. (3R)-3-Hydroxypalmitoyl-[acyl-carrier protein] => trans-Hexadec-2-enoyl-[acp]. (3R)-3-Hydroxypalmitoyl-[acyl-carrier protein] <=> trans-Hexadec-2-enoyl-[acp] + H2O (R04544, EC 4.2.1.59). Catalysed by 3-hydroxyacyl-[acyl-carrier protein] dehydratase / trans-2-decenoyl-[acyl-carrier protein] isomerase: BO996_06485; 3-hydroxyacyl-[acyl-carrier-protein] dehydratase: BO996_22630.
28. trans-Hexadec-2-enoyl-[acp] => Hexadecanoyl-[acp]. Hexadecanoyl-[acp] + NAD+ <=> trans-Hexadec-2-enoyl-[acp] + NADH + H+ (R04969, EC 1.3.1.9). Catalysed by enoyl-[acyl-carrier protein] reductase I: BO996_03855, BO996_13690. Alternatively: Hexadecanoyl-[acp] + NADP+ <=> trans-Hexadec-2-enoyl-[acp] + NADPH + H+ (R04970, EC 1.3.1.10). Catalysed by enoyl-[acyl-carrier protein] reductase I: BO996_03855, BO996_13690.

[beta-Oxidation (module M00087, complete in this genome)]
1. Palmitoyl-CoA => trans-Hexadec-2-enoyl-CoA. Palmitoyl-CoA + FAD <=> trans-Hexadec-2-enoyl-CoA + FADH2 (R01279, EC 1.3.8.7, 1.3.8.8). Catalysed by acyl-CoA dehydrogenase: BO996_01995, BO996_02560, BO996_13490, BO996_15060, BO996_16700, BO996_20220; long-chain-acyl-CoA dehydrogenase: BO996_03565, BO996_22035.
2. trans-Hexadec-2-enoyl-CoA <=> (S)-3-Hydroxyhexadecanoyl-CoA. (S)-3-Hydroxyhexadecanoyl-CoA <=> trans-Hexadec-2-enoyl-CoA + H2O (R04738, EC 4.2.1.17). Catalysed by enoyl-CoA hydratase: BO996_07690.
3. (S)-3-Hydroxyhexadecanoyl-CoA <=> 3-Oxopalmitoyl-CoA. (S)-3-Hydroxyhexadecanoyl-CoA + NAD+ <=> 3-Oxopalmitoyl-CoA + NADH + H+ (R04737, EC 1.1.1.35). Catalysed by 3-hydroxyacyl-CoA dehydrogenase: BO996_06825, BO996_07095, BO996_15205.
4. 3-Oxopalmitoyl-CoA <=> Tetradecanoyl-CoA + Acetyl-CoA. Tetradecanoyl-CoA + Acetyl-CoA <=> CoA + 3-Oxopalmitoyl-CoA (R03991, EC 2.3.1.16). Catalysed by acetyl-CoA acyltransferase: BO996_07100, BO996_15210, BO996_21985, BO996_03555, BO996_06830.
5. Tetradecanoyl-CoA => trans-Tetradec-2-enoyl-CoA. Tetradecanoyl-CoA + FAD <=> trans-Tetradec-2-enoyl-CoA + FADH2 (R03990, EC 1.3.8.7, 1.3.8.8). Catalysed by acyl-CoA dehydrogenase: BO996_01995, BO996_02560, BO996_13490, BO996_15060, BO996_16700, BO996_20220; long-chain-acyl-CoA dehydrogenase: BO996_03565, BO996_22035.
6. trans-Tetradec-2-enoyl-CoA <=> (S)-3-Hydroxytetradecanoyl-CoA. (S)-3-Hydroxytetradecanoyl-CoA <=> trans-Tetradec-2-enoyl-CoA + H2O (R04740, EC 4.2.1.17). Catalysed by enoyl-CoA hydratase: BO996_07690.
7. (S)-3-Hydroxytetradecanoyl-CoA <=> 3-Oxotetradecanoyl-CoA. (S)-3-Hydroxytetradecanoyl-CoA + NAD+ <=> 3-Oxotetradecanoyl-CoA + NADH (R04739, EC 1.1.1.35). Catalysed by 3-hydroxyacyl-CoA dehydrogenase: BO996_06825, BO996_07095, BO996_15205.
8. 3-Oxotetradecanoyl-CoA <=> Lauroyl-CoA + Acetyl-CoA. Lauroyl-CoA + Acetyl-CoA <=> CoA + 3-Oxotetradecanoyl-CoA (R03858, EC 2.3.1.16). Catalysed by acetyl-CoA acyltransferase: BO996_07100, BO996_15210, BO996_21985, BO996_03555, BO996_06830.
9. Lauroyl-CoA => 2-trans-Dodecenoyl-CoA. Lauroyl-CoA + FAD <=> 2-trans-Dodecenoyl-CoA + FADH2 (R03857, EC 1.3.8.7, 1.3.8.8). Catalysed by acyl-CoA dehydrogenase: BO996_01995, BO996_02560, BO996_13490, BO996_15060, BO996_16700, BO996_20220; long-chain-acyl-CoA dehydrogenase: BO996_03565, BO996_22035.
10. 2-trans-Dodecenoyl-CoA <=> (S)-3-Hydroxydodecanoyl-CoA. (S)-3-Hydroxydodecanoyl-CoA <=> 2-trans-Dodecenoyl-CoA + H2O (R04170, EC 4.2.1.17). Catalysed by enoyl-CoA hydratase: BO996_07690.
11. (S)-3-Hydroxydodecanoyl-CoA <=> 3-Oxododecanoyl-CoA. (S)-3-Hydroxydodecanoyl-CoA + NAD+ <=> 3-Oxododecanoyl-CoA + NADH + H+ (R04741, EC 1.1.1.35). Catalysed by 3-hydroxyacyl-CoA dehydrogenase: BO996_06825, BO996_07095, BO996_15205.
12. 3-Oxododecanoyl-CoA <=> Decanoyl-CoA + Acetyl-CoA. Decanoyl-CoA + Acetyl-CoA <=> CoA + 3-Oxododecanoyl-CoA (R04742, EC 2.3.1.16). Catalysed by acetyl-CoA acyltransferase: BO996_07100, BO996_15210, BO996_21985, BO996_03555, BO996_06830.
13. Decanoyl-CoA => trans-Dec-2-enoyl-CoA. Decanoyl-CoA + FAD <=> trans-Dec-2-enoyl-CoA + FADH2 (R04754, EC 1.3.8.7, 1.3.8.8). Catalysed by acyl-CoA dehydrogenase: BO996_01995, BO996_02560, BO996_13490, BO996_15060, BO996_16700, BO996_20220; long-chain-acyl-CoA dehydrogenase: BO996_03565, BO996_22035.
14. trans-Dec-2-enoyl-CoA <=> (S)-Hydroxydecanoyl-CoA. (S)-Hydroxydecanoyl-CoA <=> trans-Dec-2-enoyl-CoA + H2O (R04744, EC 4.2.1.17). Catalysed by enoyl-CoA hydratase: BO996_07690.
15. (S)-Hydroxydecanoyl-CoA <=> 3-Oxodecanoyl-CoA. (S)-Hydroxydecanoyl-CoA + NAD+ <=> 3-Oxodecanoyl-CoA + NADH + H+ (R04743, EC 1.1.1.35). Catalysed by 3-hydroxyacyl-CoA dehydrogenase: BO996_06825, BO996_07095, BO996_15205.
16. 3-Oxodecanoyl-CoA <=> Octanoyl-CoA + Acetyl-CoA. Octanoyl-CoA + Acetyl-CoA <=> CoA + 3-Oxodecanoyl-CoA (R03778, EC 2.3.1.16). Catalysed by acetyl-CoA acyltransferase: BO996_07100, BO996_15210, BO996_21985, BO996_03555, BO996_06830.
17. Octanoyl-CoA => trans-Oct-2-enoyl-CoA. Octanoyl-CoA + FAD <=> trans-Oct-2-enoyl-CoA + FADH2 (R03777, EC 1.3.8.7, 1.3.8.8). Catalysed by acyl-CoA dehydrogenase: BO996_01995, BO996_02560, BO996_13490, BO996_15060, BO996_16700, BO996_20220; long-chain-acyl-CoA dehydrogenase: BO996_03565, BO996_22035.
18. trans-Oct-2-enoyl-CoA <=> (S)-3-Hydroxyoctanoyl-CoA. (S)-3-Hydroxyoctanoyl-CoA <=> trans-Oct-2-enoyl-CoA + H2O (R04746, EC 4.2.1.17). Catalysed by enoyl-CoA hydratase: BO996_07690.
19. (S)-3-Hydroxyoctanoyl-CoA <=> 3-Oxooctanoyl-CoA. (S)-3-Hydroxyoctanoyl-CoA + NAD+ <=> 3-Oxooctanoyl-CoA + NADH + H+ (R04745, EC 1.1.1.35). Catalysed by 3-hydroxyacyl-CoA dehydrogenase: BO996_06825, BO996_07095, BO996_15205.
20. 3-Oxooctanoyl-CoA <=> Hexanoyl-CoA + Acetyl-CoA. Hexanoyl-CoA + Acetyl-CoA <=> CoA + 3-Oxooctanoyl-CoA (R04747, EC 2.3.1.16). Catalysed by acetyl-CoA acyltransferase: BO996_07100, BO996_15210, BO996_21985, BO996_03555, BO996_06830.
21. Hexanoyl-CoA => trans-Hex-2-enoyl-CoA. Hexanoyl-CoA + FAD <=> trans-Hex-2-enoyl-CoA + FADH2 (R04751, EC 1.3.8.1, 1.3.8.7, 1.3.8.8). Catalysed by butyryl-CoA dehydrogenase: BO996_28105; acyl-CoA dehydrogenase: BO996_01995, BO996_02560, BO996_13490, BO996_15060, BO996_16700, BO996_20220; long-chain-acyl-CoA dehydrogenase: BO996_03565, BO996_22035.
22. trans-Hex-2-enoyl-CoA <=> (S)-Hydroxyhexanoyl-CoA. (S)-Hydroxyhexanoyl-CoA <=> trans-Hex-2-enoyl-CoA + H2O (R04749, EC 4.2.1.17). Catalysed by enoyl-CoA hydratase: BO996_07690.
23. (S)-Hydroxyhexanoyl-CoA <=> 3-Oxohexanoyl-CoA. (S)-Hydroxyhexanoyl-CoA + NAD+ <=> 3-Oxohexanoyl-CoA + NADH + H+ (R04748, EC 1.1.1.35). Catalysed by 3-hydroxyacyl-CoA dehydrogenase: BO996_06825, BO996_07095, BO996_15205.
24. 3-Oxohexanoyl-CoA <=> Butanoyl-CoA + Acetyl-CoA. Acetyl-CoA + Butanoyl-CoA <=> CoA + 3-Oxohexanoyl-CoA (R01177, EC 2.3.1.16, 2.3.1.9). Catalysed by acetyl-CoA C-acetyltransferase: BO996_02025, BO996_02870, BO996_07100, BO996_15210, BO996_16290, BO996_20880, BO996_21985, BO996_28120; acetyl-CoA acyltransferase: BO996_07100, BO996_15210, BO996_21985, BO996_03555, BO996_06830.
25. Butanoyl-CoA <=> Crotonoyl-CoA. Butanoyl-CoA + FAD <=> FADH2 + Crotonoyl-CoA (R01175, EC 1.3.8.1, 1.3.8.7). Catalysed by butyryl-CoA dehydrogenase: BO996_28105; acyl-CoA dehydrogenase: BO996_01995, BO996_02560, BO996_13490, BO996_15060, BO996_16700, BO996_20220.
26. Crotonoyl-CoA <=> (S)-3-Hydroxybutanoyl-CoA. (S)-3-Hydroxybutanoyl-CoA <=> Crotonoyl-CoA + H2O (R03026, EC 4.2.1.17). Catalysed by enoyl-CoA hydratase: BO996_07690.
27. (S)-3-Hydroxybutanoyl-CoA <=> Acetoacetyl-CoA. (S)-3-Hydroxybutanoyl-CoA + NAD+ <=> Acetoacetyl-CoA + NADH + H+ (R01975, EC 1.1.1.35). Catalysed by 3-hydroxyacyl-CoA dehydrogenase: BO996_06825, BO996_07095, BO996_15205.
28. Acetoacetyl-CoA <=> Acetyl-CoA. 2 Acetyl-CoA <=> CoA + Acetoacetyl-CoA (R00238, EC 2.3.1.16, 2.3.1.9). Catalysed by acetyl-CoA C-acetyltransferase: BO996_02025, BO996_02870, BO996_07100, BO996_15210, BO996_16290, BO996_20880, BO996_21985, BO996_28120; acetyl-CoA acyltransferase: BO996_07100, BO996_15210, BO996_21985, BO996_03555, BO996_06830.

[Fatty acid biosynthesis, initiation (module M00082, complete in this genome)]
1. Acetyl-CoA => Malonyl-CoA. ATP + Acetyl-CoA + HCO3- <=> ADP + Orthophosphate + Malonyl-CoA (R00742, EC 6.4.1.2). Catalysed by acetyl-CoA carboxylase, biotin carboxylase subunit: BO996_02955, BO996_05570, BO996_07515; acetyl-CoA carboxylase carboxyl transferase subunit alpha: BO996_11745; acetyl-CoA carboxylase carboxyl transferase subunit beta: BO996_24225; acetyl-CoA carboxylase biotin carboxyl carrier protein: BO996_02960, BO996_07510; acetyl-CoA/propionyl-CoA/long-chain acyl-CoA carboxylase, biotin carboxylase, biotin carboxyl carrier protein: BO996_26790.
2. Malonyl-CoA => Malonyl-[acyl-carrier protein]. Malonyl-CoA + Acyl-carrier protein <=> CoA + Malonyl-[acyl-carrier protein] (R01626, EC 2.3.1.39). Catalysed by [acyl-carrier-protein] S-malonyltransferase: BO996_08315, BO996_24355.
3. From the substrate of step 1: Acetyl-CoA => Acetyl-[acyl-carrier protein]. Reaction R01624. No gene is listed for this step.
4. Acetyl-[acyl-carrier protein] + Malonyl-[acyl-carrier protein] => Acetoacetyl-[acp]. Reaction R04355 (BO996_06490, BO996_14825, BO996_14840, BO996_24340, BO996_26550), as in step 1 of module M00083.
  Alternative to steps 3-4: Acetyl-CoA + Malonyl-[acyl-carrier protein] => Acetoacetyl-[acp]. Acetyl-CoA + Malonyl-[acyl-carrier protein] <=> Acetoacetyl-[acp] + CoA + CO2 (R10707, EC 2.3.1.180). Catalysed by 3-oxoacyl-[acyl-carrier-protein] synthase III: BO996_08260, BO996_24360.

[Further reactions]
  Hexadecanoic acid => Palmitoyl-CoA. ATP + Hexadecanoic acid + CoA <=> AMP + Palmitoyl-CoA + Diphosphate (R01280, EC 6.2.1.3). Catalysed by long-chain-fatty-acid---CoA ligase: BO996_02860, BO996_03560, BO996_04700, BO996_04790, BO996_05445, BO996_05930, BO996_06445, BO996_14635, BO996_17045, BO996_20875.
  Hexadecanoyl-[acp] => 3-Oxostearoyl-[acp]. Hexadecanoyl-[acp] + Malonyl-[acyl-carrier protein] <=> 3-Oxostearoyl-[acp] + Acyl-carrier protein + CO2 (R07762, EC 2.3.1.179, 2.3.1.41). Catalysed by 3-oxoacyl-[acyl-carrier-protein] synthase I: BO996_06490, BO996_14825; 3-oxoacyl-[acyl-carrier-protein] synthase II: BO996_14840, BO996_24340, BO996_26550.
  3-Oxostearoyl-[acp] => (3R)-3-Hydroxyoctadecanoyl-[acyl-carrier protein]. 3-Oxostearoyl-[acp] + NADPH + H+ <=> (3R)-3-Hydroxyoctadecanoyl-[acyl-carrier protein] + NADP+ (R07763, EC 1.1.1.100). Catalysed by 3-oxoacyl-[acyl-carrier protein] reductase: BO996_09725, BO996_14835, BO996_20450, fabG, BO996_25060, BO996_25910.
  (3R)-3-Hydroxyoctadecanoyl-[acyl-carrier protein] => (2E)-Octadecenoyl-[acp]. (3R)-3-Hydroxyoctadecanoyl-[acyl-carrier protein] <=> (2E)-Octadecenoyl-[acp] + H2O (R07764, EC 2.3.1.-, 4.2.1.-). Catalysed by 3-hydroxyacyl-[acyl-carrier-protein] dehydratase: BO996_22630.
  (2E)-Octadecenoyl-[acp] => Octadecanoyl-[acyl-carrier protein]. (2E)-Octadecenoyl-[acp] + NADH + H+ <=> Octadecanoyl-[acyl-carrier protein] + NAD+ (R07765, EC 1.3.1.9). Catalysed by enoyl-[acyl-carrier protein] reductase I: BO996_03855, BO996_13690.
  Links Stearoyl-CoA and Oleoyl-CoA. Stearoyl-CoA + 2 Ferrocytochrome b5 + Oxygen + 2 H+ <=> Oleoyl-CoA + 2 Ferricytochrome b5 + 2 H2O (R02222, EC 1.14.19.1). Catalysed by stearoyl-CoA desaturase (Delta-9 desaturase): BO996_24950.

[Modules complete in this genome]
  beta-Oxidation, acyl-CoA synthesis (M00086)
  Fatty acid biosynthesis, initiation (M00082)
  Fatty acid biosynthesis, elongation (M00083)
  beta-Oxidation (M00087)
